ecoli_k12_genome (kshitijtandon/fisabio-gapseq-workshop): L-isoleucine biosynthesis III
Organism: an organism or community that the file does not name
21 reactions and 11 genes.

1. L-Leucine:2-oxoglutarate aminotransferase, EC 2.6.1.42
   2-Oxoglutarate + L-Leucine <-> L-Glutamate + 4MOP  (cytosol)
   Genes: YP_026247.1
   KEGG R01090; MetaNetX MNXR96229

2. L-Valine:2-oxoglutarate aminotransferase, EC 2.6.1.42
   2-Oxoglutarate + L-Valine <-> L-Glutamate + 3-Methyl-2-oxobutanoate  (cytosol)
   Genes: YP_026247.1
   KEGG R01214; MetaNetX MNXR96230

3. L-Isoleucine:2-oxoglutarate aminotransferase, EC 2.6.1.42
   2-Oxoglutarate + L-Isoleucine <-> L-Glutamate + 3MOP  (cytosol)
   Genes: YP_026247.1
   KEGG R02199; MetaNetX MNXR96228

4. (R)-2,3-Dihydroxy-3-methylbutanoate:NADP+ oxidoreductase (isomerizing), EC 1.1.1.86, 1.1.1.89
   NADP + (2R)-2,3-dihydroxy-3-methylbutanoate <-> H+ + NADPH + (2S)-2-hydroxy-2-methyl-3-oxobutanoate  (cytosol)
   Genes: NP_418222.1

5. (S)-2-Acetolactate pyruvate-lyase (carboxylating), EC 2.2.1.6, 4.1.3.18
   TPP + (2S)-2-hydroxy-2-methyl-3-oxobutanoate <-> Pyruvate + 2-Hydroxyethyl-ThPP  (cytosol)
   Genes: NP_414620.1 and (NP_415040.1 or NP_415392.1 or NP_418127.1 or YP_025294.2)

6. pyruvate:pyruvate acetaldehydetransferase (decarboxylating), EC 2.2.1.6, 4.1.3.18
   H+ + 2 Pyruvate -> CO2 + ALCTT  (cytosol)
   Genes: NP_414620.1 and (NP_415040.1 or NP_415392.1 or NP_418127.1 or YP_025294.2)
   KEGG R00006; MetaNetX MNXR106335

7. 2-Acetolactate pyruvate-lyase (carboxylating), EC 2.2.1.6, 4.1.3.18
   ALCTT + TPP <-> Pyruvate + 2-Hydroxyethyl-ThPP  (cytosol)
   Genes: NP_414620.1 and (NP_415040.1 or NP_415392.1 or NP_418127.1 or YP_025294.2)
   KEGG R03050; MetaNetX MNXR107912

8. pyruvate:thiamin diphosphate acetaldehydetransferase (decarboxylating), EC 1.2.4.1
   H+ + Pyruvate + TPP -> CO2 + 2-Hydroxyethyl-ThPP  (cytosol)
   Genes: NP_414620.1 and (NP_415040.1 or NP_415392.1 or NP_418127.1 or YP_025294.2)
   KEGG R00014; MetaNetX MNXR102428

9. (S)-2-Aceto-2-hydroxybutanoate pyruvate-lyase (carboxylating), EC 2.2.1.6, 4.1.3.18
   2-Hydroxyethyl-ThPP + 2-Oxobutyrate <-> TPP + 2-Aceto-2-hydroxybutanoate  (cytosol)
   Genes: NP_414620.1 and (NP_415040.1 or NP_415392.1 or NP_418127.1 or YP_025294.2)

10. (S)-2-Aceto-2-hydroxybutanoate:NADP+ oxidoreductase (isomerizing), EC 1.1.1.86, 1.1.1.89
   2-Aceto-2-hydroxybutanoate <-> (R)-3-Hydroxy-3-methyl-2-oxopentanoate  (cytosol)
   Genes: NP_418222.1

11. (R)-2,3-Dihydroxy-3-methylpentanoate:NADP+ oxidoreductase (isomerizing), EC 1.1.1.86, 1.1.1.89
   NADP + 2,3-Dihydroxy-3-methylvalerate <-> H+ + NADPH + (R)-3-Hydroxy-3-methyl-2-oxopentanoate  (cytosol)
   Genes: NP_418222.1

12. ketol-acid reductoisomerase (2-Acetolactate), EC 1.1.1.86, 1.1.1.89
   H+ + NADPH + 2-Aceto-2-hydroxybutanoate <-> NADP + 2,3-Dihydroxy-3-methylvalerate  (cytosol)
   Genes: NP_418222.1

13. (R)-2,3-Dihydroxy-3-methylpentanoate hydro-lyase, EC 4.2.1.9
   2,3-Dihydroxy-3-methylvalerate -> H2O + 3MOP  (cytosol)
   Genes: NP_414803.1 or NP_416365.1 or NP_418717.1 or YP_026248.1

14. dihydroxy-acid dehydratase (2,3-dihydroxy-3-methylpentanoate), EC 4.2.1.9
   2,3-Dihydroxy-3-methylvalerate -> H2O + (R)-2-Oxo-3-methylpentanoate  (cytosol)
   Genes: NP_414803.1 or NP_416365.1 or NP_418717.1 or YP_026248.1

15. pyruvate:2-oxobutanoate acetaldehydetransferase (decarboxylating), EC 2.2.1.6, 4.1.3.18
   H+ + Pyruvate + 2-Oxobutyrate -> CO2 + 2-Aceto-2-hydroxybutanoate  (cytosol)
   Genes: NP_414620.1 and (NP_415040.1 or NP_415392.1 or NP_418127.1 or YP_025294.2)

16. pyruvate:pyruvate acetaldehydetransferase (decarboxylating), EC 2.2.1.6, 4.1.3.18
   H+ + 2 Pyruvate -> CO2 + (2S)-2-hydroxy-2-methyl-3-oxobutanoate  (cytosol)
   Genes: NP_414620.1 and (NP_415040.1 or NP_415392.1 or NP_418127.1 or YP_025294.2)

17. (S)-2-Acetolactate methylmutase, EC 1.1.1.86, 1.1.1.89
   (2S)-2-hydroxy-2-methyl-3-oxobutanoate <-> 2-Oxo-3-hydroxyisovalerate  (cytosol)
   Genes: NP_418222.1

18. (R)-2,3-Dihydroxy-3-methylbutanoate:NADP+ oxidoreductase (isomerizing), EC 1.1.1.86, 1.1.1.89
   NADP + 2,3-Dihydroxy-isovalerate <-> H+ + NADPH + 2-Oxo-3-hydroxyisovalerate  (cytosol)
   Genes: NP_418222.1

19. 2,3-Dihydroxy-3-methylbutanoate:NADP+ oxidoreductase (isomerizing), EC 1.1.1.86, 1.1.1.89
   H+ + ALCTT + NADPH -> NADP + 2,3-Dihydroxy-isovalerate  (cytosol)
   Genes: NP_418222.1
   KEGG R03051; MetaNetX MNXR107913

20. 2,3-Dihydroxy-3-methylbutanoate hydro-lyase, EC 4.2.1.9
   2,3-Dihydroxy-isovalerate -> H2O + 3-Methyl-2-oxobutanoate  (cytosol)
   Genes: NP_414803.1 or NP_416365.1 or NP_418717.1 or YP_026248.1
   KEGG R01209; MetaNetX MNXR106867

21. (R)-2,3-Dihydroxy-3-methylbutanoate hydro-lyase, EC 4.2.1.9
   (2R)-2,3-dihydroxy-3-methylbutanoate -> H2O + 3-Methyl-2-oxobutanoate  (cytosol)
   Genes: NP_414803.1 or NP_416365.1 or NP_418717.1 or YP_026248.1

Genes: NP_414620.1, NP_415040.1, NP_415392.1, NP_418127.1, YP_025294.2, YP_026247.1, NP_414803.1, NP_416365.1, NP_418717.1, YP_026248.1, NP_418222.1